Cardiolipin Biosynthesis CL(20:4(5Z,8Z,11Z,14Z)/14:0/18:0/20:3(11Z,14Z,17Z)) (SMP0672346)

Organism: Rattus norvegicus
Category: Metabolite Pathway / Metabolic
Propagated by homology from SMP0229209

Summary
Cardiolipin (CL) is an important component of the inner mitochondrial membrane where it constitutes about 20% of the total lipid composition. It is essential for the optimal function of numerous enzymes that are involved in mitochondrial energy metabolism (Wikipedia). Cardiolipin biosynthesis occurs mainly in the mitochondria, but there also exists an alternative synthesis route for CDP-diacylglycerol that takes place in the endoplasmic reticulum. This second route may supplement this pathway. All membrane-localized enzymes are coloured dark green in the image. First, dihydroxyacetone phosphate (or glycerone phosphate) from glycolysis is used by the cytosolic enzyme glycerol-3-phosphate dehydrogenase [NAD(+)] to synthesize sn-glycerol 3-phosphate. Second, the mitochondrial outer membrane enzyme glycerol-3-phosphate acyltransferase esterifies an acyl-group to the sn-1 position of sn-glycerol 3-phosphate to form 1-acyl-sn-glycerol 3-phosphate (lysophosphatidic acid or LPA). Third, the enzyme 1-acyl-sn-glycerol-3-phosphate acyltransferase converts LPA into phosphatidic acid (PA or 1,2-diacyl-sn-glycerol 3-phosphate) by esterifying an acyl-group to the sn-2 position of the glycerol backbone. PA is then transferred to the inner mitochondrial membrane to continue cardiolipin synthesis. Fourth, magnesium-dependent phosphatidate cytidylyltransferase catalyzes the conversion of PA into CDP-diacylglycerol. Fifth, CDP-diacylglycerol--glycerol-3-phosphate 3-phosphatidyltransferase synthesizes phosphatidylglycerophosphate (PGP). Sixth, phosphatidylglycerophosphatase and protein-tyrosine phosphatase dephosphorylates PGP to form phosphatidylglycerol (PG). Last, cardiolipin synthase catalyzes the synthesis of cardiolipin by transferring a phosphatidyl group from a second CDP-diacylglycerol to PG. It requires a divalent metal cation cofactor.

References
PMID 15057822, PMID 22673903, PMID 15489334, PMID 15632090